Terpenoid backbone biosynthesis in Lactiplantibacillus plantarum
Subsystem of Lactobacillus plantarum strain RI-507 (Tjmoutinho/Lactobacillus), a genome-scale metabolic model of Lactiplantibacillus plantarum. It holds 9 reactions and 12 genes.
The model file names no subsystems; reactions are grouped by the subsystem or pathway that their identifiers have in BiGG, VMH, KEGG or MetaCyc, so a group may be only a fragment of its pathway.

1. ATP:(R)-mevalonate 5-phosphotransferase, EC 2.7.1.36
   ATP + Mevalonic acid ⇌ ADP + H+ + 5-phosphomevalonate  (cytosol)
   Genes: 1590_._372_._peg_._2362 or (1590_._372_._peg_._2602 or 1590_._372_._peg_._598)

2. ATP:(R)-5-phosphomevalonate phosphotransferase, EC 2.7.4.2
   ATP + H+ + 5-phosphomevalonate ⇌ ADP + 5-diphosphomevalonate  (cytosol)
   Genes: 1590_._372_._peg_._2360

3. ATP:(R)-5-diphosphomevalonate carboxy-lyase (adding ATP; isopentenyl-diphosphate-forming), EC 4.1.1.33
   ATP + 5-diphosphomevalonate → ADP + Phosphate + CO2 + Isopentenyldiphosphate  (cytosol)
   Genes: 1590_._372_._peg_._2361

4. trans,trans-Farnesyl-diphosphate:isopentenyl-diphosphate farnesyltranstransferase, EC 2.5.1.29
   Isopentenyldiphosphate + Farnesyldiphosphate → PPi + H+ + Geranylgeranyl diphosphate  (cytosol)
   Genes: (1590_._372_._peg_._2019 or 1590_._372_._peg_._3087) or 1590_._372_._peg_._2020

5. Isopentenyl-diphosphate delta3-delta2-isomerase, EC 5.3.3.2
   Isopentenyldiphosphate ⇌ DMAPP  (cytosol)
   Genes: 1590_._372_._peg_._2359

6. Dimethylallyl-diphosphate:isopentenyl-diphosphate, EC 2.5.1.1
   Isopentenyldiphosphate + DMAPP → PPi + H+ + Geranyldiphosphate  (cytosol)
   Genes: 1590_._372_._peg_._3204

7. Geranyl-diphosphate:isopentenyl-diphosphate geranyltrans-transferase, EC 2.5.1.10
   Isopentenyldiphosphate + Geranyldiphosphate → PPi + H+ + Farnesyldiphosphate  (cytosol)
   Genes: 1590_._372_._peg_._3204 or 1590_._372_._peg_._3204

8. Undecaprenyl diphosphate synthase, EC 2.5.1.31
   8 Isopentenyldiphosphate + Farnesyldiphosphate ⇌ 8 PPi + 8 H+ + Bactoprenyl diphosphate  (cytosol)
   Genes: 1590_._372_._peg_._1568

9. (R)-Mevalonate:NAD+ oxidoreductase (CoA-acetylating), EC 1.1.1.88
   2 NAD + CoA + Mevalonic acid ⇌ 2 NADH + 2 H+ + HMG-CoA  (cytosol)
   Genes: 1590_._372_._peg_._702